One subsystem of AGORA2 Staphylococcus epidermidis NIH051668, a genome-scale metabolic model of Staphylococcus epidermidis NIH051668, version 2.01: 4 reactions and 7 genes.

reaction | equation | compartment | EC | gene rule | PMID
Oxaloacetate Decarboxylase | H+ + Oxaloacetate → CO2 + Pyruvate | cytosol | 1.1.1.38, 1.1.1.40, 4.1.1.-, 4.1.1.3 | HMPREF1386_RS12270 or mvaD | -
ATP:(R)-Glycerate 3-Phosphotransferase Ec:2.7.1.31 | ATP + D-glycerate → 3-Phospho-D-glycerate + ADP + H+ | cytosol | 2.7.1.31 | HMPREF1386_RS11525 or WP_002456129.1 or HMPREF1386_RS05245 or WP_002470186.1 | -
Isocitrate:NADP+ Oxidoreductase (Decarboxylating) Ec:1.1.1.42 | Isocitrate + NADP+ ⇌ oxalatosuccinate(3-) + H+ + NADPH | cytosol | 1.1.1.42 | HMPREF1386_RS07330 | -
Oxalosuccinate:NADP+ Oxidoreductase (Decarboxylating) Ec:1.1.1.42 | oxalatosuccinate(3-) + H+ → 2-Oxoglutarate + CO2 | cytosol | 1.1.1.42 | HMPREF1386_RS07330 | -

Genes: HMPREF1386_RS12270, mvaD, HMPREF1386_RS07330, HMPREF1386_RS11525, WP_002456129.1, HMPREF1386_RS05245, WP_002470186.1

Subsystem: Unassigned